Starch and sucrose metabolism in an organism or community that the file does not name
Subsystem of ModelinRefCondition_orot (SystemsBioinformatics/cbmpy), a genome-scale metabolic model of an organism or community that the file does not name. It holds 3 reactions.
The model file names no subsystems; reactions are grouped by the subsystem or pathway that their identifiers have in BiGG, VMH, KEGG or MetaCyc, so a group may be only a fragment of its pathway.

1. glucosylglycerol-phosphate synthase, EC 2.4.1.213
   Glycerol 3-phosphate + ADPglucose => ADP + H+ + 2-(beta-D-Glucosyl)-sn-glycerol 3-phosphate  (cytosol)

2. glucosylglycerol 3-phosphatase, EC 3.1.3.69
   H2O + 2-(beta-D-Glucosyl)-sn-glycerol 3-phosphate => Phosphate + 2-(beta-D-Glucosyl)-sn-glycerol  (cytosol)

3. alpha-glucosidase, EC 3.2.1.20
   H2O + Maltose => 2 D-Glucose  (cytosol)